Pathway: Phosphotransferase system (PTS) - Mycoplasmoides gallisepticum NC95_13295-2-2P
KEGG pathway mgs02060
Organism: Mycoplasmoides gallisepticum NC95_13295-2-2P (Prokaryotes > Bacteria > Mycoplasmatota > Mycoplasmoides)
Genes are placed on KEGG's reference pathway by orthology. The organism may not use every step.
Class: Environmental Information Processing > Membrane transport

Interactions and regulation (reference wiring, genes placed by orthology):
* ptsA activates fruB by phosphorylation.
* fruB activates ptsG_1 by phosphorylation.
* ptsG_1 is linked to D-Glucose 6-phosphate (relation type not given).
* fruB activates fruA by phosphorylation.
* D-Glucose/D-Glucoside is linked to ptsG_1 (relation type not given).

Genes:
* fruA (HFMG95NCA_5065): PTS system fructose-specific enzyme EIIABC component [K02770; EC 2.7.1.202]
* fruB (HFMG95NCA_0198): phosphocarrier protein HPr [K02784]
* ptsA (HFMG95NCA_0576): phosphoenolpyruvate-protein kinase [K08483; EC 2.7.3.9]
* ptsG_1 (HFMG95NCA_0997): PTS system glucose-specific IIABC component [K20118; EC 2.7.1.199]
